Path2Models BMID000000140438: Butanoate metabolism
Organism: Paenibacillus polymyxa (strain SC2)
21 reactions and 32 genes.
The model assigns no subsystems; reactions are grouped by the KEGG pathway of their KEGG reaction, so a group may be only a fragment of its pathway. Arrows are two-way because the pipeline did not curate directions.

- CoA + acetoacetyl-CoA(4-) <=> 2 acetyl-CoA(4-) in the intracellular. Acetyl-CoA:acetyl-CoA C-acetyltransferase (EC 2.3.1.16, 2.3.1.9), encoded by PPSC2_c1256.
- H(+) + CO(2) + reduced ferredoxin + acetyl-CoA(4-) <=> CoA + oxidized ferredoxin + pyruvate in the intracellular. pyruvate:ferredoxin 2-oxidoreductase (CoA-acetylating) (EC 1.2.7.-, 1.2.7.1), encoded by PPSC2_c3173 or PPSC2_c3174 or PPSC2_c0668 or PPSC2_c2886 or PPSC2_c2887 or PPSC2_c2888 or PPSC2_c2889 or PPSC2_c3200 or PPSC2_c3255.
- H(+) + 2 pyruvate <=> CO(2) + 2-acetyllactate in the intracellular. pyruvate:pyruvate acetaldehydetransferase (decarboxylating) (EC 2.2.1.6, 4.1.3.18), encoded by PPSC2_c0083 or PPSC2_c1472 or PPSC2_c1473 or PPSC2_c2282 or MetaCyc_GBY1_86_MONOMER or MetaCyc_GBY1_1554_MONOMER or MetaCyc_GBY1_1555_MONOMER or MetaCyc_GBY1_2369_MONOMER.
- H(+) + 2-acetyllactate <=> CO(2) + (R)-acetoin in the intracellular. 2-Acetolactate carboxy-lyase (EC 4.1.1.5), encoded by PPSC2_c2281 or MetaCyc_GBY1_2368_MONOMER.
- H(+) + trans-glutaconyl-CoA <=> CO(2) + crotonoyl-CoA(4-) in the intracellular. Glutaconyl-1-CoA carboxy-lyase (EC 1.3.8.6, 4.1.1.70), no gene assigned.
- H2O + crotonoyl-CoA(4-) <=> (S)-3-hydroxybutanoyl-CoA(4-) in the intracellular. (S)-3-Hydroxybutanoyl-CoA hydro-lyase (EC 4.2.1.-, 4.2.1.116, 4.2.1.17, 4.2.1.55), no gene assigned.
- H(+) + acetoacetyl-CoA(4-) + NADPH <=> (S)-3-hydroxybutanoyl-CoA(4-) + NADP(+) in the intracellular. (S)-3-Hydroxybutanoyl-CoA:NADP+ oxidoreductase (EC 1.1.1.157, 1.1.1.35), encoded by PPSC2_c3072.
- H(+) + NADH(2-) + acetoacetyl-CoA(4-) <=> (S)-3-hydroxybutanoyl-CoA(4-) + NAD(+) in the intracellular. (S)-3-Hydroxybutanoyl-CoA:NAD+ oxidoreductase (EC 1.1.1.157, 1.1.1.211, 1.1.1.35), encoded by PPSC2_c3072.
- H(+) + NADH(2-) + butanoyl-CoA <=> butanal + CoA + NAD(+) in the intracellular. butanal:NAD+ oxidoreductase (CoA-acylating) (EC 1.2.1.10, 1.2.1.57), encoded by PPSC2_c3256.
- H(+) + NADH(2-) + butanal <=> butan-1-ol + NAD(+) in the intracellular. R03544 (EC 1.1.1.-), encoded by PPSC2_c4057.
- H(+) + butanal + NADPH <=> butan-1-ol + NADP(+) in the intracellular. R03545 (EC 1.1.1.-), encoded by PPSC2_c4057 or MetaCyc_GBY1_3349_MONOMER.
- H(+) + butanoyl-CoA + NADPH <=> butanal + CoA + NADP(+) in the intracellular. butanal:NADP+ oxidoreductase (CoA-acylating) (EC 1.2.1.10, 1.2.1.57), encoded by MetaCyc_GBY1_3349_MONOMER.
- H(+) + L-glutamate <=> CO(2) + 4-aminobutanoate in the intracellular. L-glutamate 1-carboxy-lyase (4-aminobutanoate-forming) (EC 4.1.1.15, 4.1.1.19), encoded by MetaCyc_GBY1_3175_MONOMER.
- 4-oxobutanoate + L-glutamate <=> 4-aminobutanoate + 2-oxoglutarate in the intracellular. 4-aminobutanoate:2-oxoglutarate aminotransferase (EC 2.6.1.19), encoded by PPSC2_c2585.
- 4-oxobutanoate + L-alanine zwitterion <=> 4-aminobutanoate + pyruvate in the intracellular. 4-aminobutyrate transaminase (pyruvate dependent) (EC 2.6.1.-, 2.6.1.96), encoded by PPSC2_c2585.
- CoA + pyruvate <=> acetyl-CoA(4-) + formate in the intracellular. Acetyl-CoA:formate C-acetyltransferase (EC 1.97.1.4, 2.3.1.54), encoded by PPSC2_c3255 or PPSC2_c0668 or PPSC2_c2886 or PPSC2_c2887 or PPSC2_c2888 or PPSC2_c2889 or PPSC2_c3173 or PPSC2_c3174 or PPSC2_c3200 or MetaCyc_GBY1_3348_MONOMER.
- acetyl-CoA(4-) + butyrate <=> butanoyl-CoA + acetate in the intracellular. Butanoyl-CoA:acetate CoA-transferase (EC 2.8.3.8), encoded by PPSC2_c1254.
- diphosphate(3-) + AMP + butanoyl-CoA <=> CoA + ATP + butyrate in the intracellular. Butanoate:CoA ligase (AMP-forming) (EC 6.2.1.2, 6.2.1.30), encoded by PPSC2_c1254.
- ATP + butyrate <=> butanoyl phosphate(2-) + ADP in the intracellular. ATP:butanoate 1-phosphotransferase (EC 2.7.2.7), encoded by MetaCyc_GBY1_3164_MONOMER.
- CoA + butanoyl phosphate(2-) <=> butanoyl-CoA + phosphate in the intracellular. butanoyl-CoA:phosphate butanoyltransferase (EC 2.3.1.19), no gene assigned.
- succinate(2-) + Ubiquinone <=> Ubiquinol + fumarate(2-) in the intracellular. Succinate:ubiquinone oxidoreductase (EC 1.3.5.1), encoded by PPSC2_c4348 or PPSC2_c4349 or PPSC2_c4350.